# Microbial metabolism in diverse environments - Phytobacter diazotrophicus (part 1 of 2)
KEGG pathway pdz01120
Organism: Phytobacter diazotrophicus (Prokaryotes > Bacteria > Enterobacteria > Phytobacter)
Genes are placed on KEGG's reference pathway by orthology. The organism may not use every step.
Class: Pathway map

Pentose phosphate pathway (Pentose phosphate cycle) (module M00004, complete in this genome):
(1) beta-D-Glucose 6-phosphate <=> D-Glucono-1,5-lactone 6-phosphate. beta-D-Glucose 6-phosphate + NADP+ <=> D-Glucono-1,5-lactone 6-phosphate + NADPH + H+ (R02736, EC 1.1.1.363, 1.1.1.49). Catalysed by glucose-6-phosphate 1-dehydrogenase: zwf (HHA33_18175). Alternatively: beta-D-Glucose 6-phosphate + NAD+ <=> D-Glucono-1,5-lactone 6-phosphate + NADH + H+ (R10907, EC 1.1.1.363). Catalysed by glucose-6-phosphate 1-dehydrogenase: zwf.
(2) D-Glucono-1,5-lactone 6-phosphate <=> 6-Phospho-D-gluconate. D-Glucono-1,5-lactone 6-phosphate + H2O <=> 6-Phospho-D-gluconate (R02035, EC 3.1.1.31). Catalysed by 6-phosphogluconolactonase: pgl (HHA33_19940).
(3) 6-Phospho-D-gluconate <=> D-Ribulose 5-phosphate. 6-Phospho-D-gluconate + NADP+ <=> D-Ribulose 5-phosphate + CO2 + NADPH + H+ (R01528, EC 1.1.1.44). Catalysed by 6-phosphogluconate dehydrogenase: gndA (HHA33_11070). Alternatively: 6-Phospho-D-gluconate + NAD+ <=> D-Ribulose 5-phosphate + CO2 + NADH + H+ (R10221, EC 1.1.1.343). Catalysed by 6-phosphogluconate dehydrogenase: gndA.
(4) D-Ribulose 5-phosphate <=> D-Xylulose 5-phosphate (R01529, EC 5.1.3.1). Catalysed by ribulose-phosphate 3-epimerase: rpe (HHA33_04250).
(5) From the product of step 3: D-Ribulose 5-phosphate <=> D-Ribose 5-phosphate. D-Ribose 5-phosphate <=> D-Ribulose 5-phosphate (R01056, EC 5.3.1.6). Catalysed by ribose 5-phosphate isomerase A: rpiA (HHA33_06645).
(6) D-Ribose 5-phosphate + D-Xylulose 5-phosphate <=> Sedoheptulose 7-phosphate + D-Glyceraldehyde 3-phosphate. Sedoheptulose 7-phosphate + D-Glyceraldehyde 3-phosphate <=> D-Ribose 5-phosphate + D-Xylulose 5-phosphate (R01641, EC 2.2.1.1). Catalysed by transketolase: tkt (HHA33_06605), tkt (HHA33_09200), HHA33_20820, HHA33_20825.
(7) Sedoheptulose 7-phosphate + D-Glyceraldehyde 3-phosphate <=> D-Erythrose 4-phosphate + D-Fructose 6-phosphate (R08575, EC 2.2.1.2). Catalysed by transaldolase: tal (HHA33_09205), tal (HHA33_24290).
(8) D-Erythrose 4-phosphate + D-Xylulose 5-phosphate <=> D-Fructose 6-phosphate + D-Glyceraldehyde 3-phosphate. D-Fructose 6-phosphate + D-Glyceraldehyde 3-phosphate <=> D-Erythrose 4-phosphate + D-Xylulose 5-phosphate (R01067, EC 2.2.1.1). Catalysed by transketolase: tkt, HHA33_20820, HHA33_20825.
(9) D-Fructose 6-phosphate <=> alpha-D-Glucose 6-phosphate. alpha-D-Glucose 6-phosphate <=> D-Fructose 6-phosphate (R13199, EC 5.3.1.9). Catalysed by glucose-6-phosphate isomerase: pgi (HHA33_00550).
(10) alpha-D-Glucose 6-phosphate <=> beta-D-Glucose 6-phosphate (R02739, EC 5.1.3.15, 5.3.1.9). Catalysed by glucose-6-phosphate 1-epimerase: HHA33_12555; glucose-6-phosphate isomerase: pgi.

Ascorbate degradation, ascorbate => D-xylulose-5P (module M00550, complete in this genome):
(1) Ascorbate <=> L-Ascorbate 6-phosphate. Protein N(pi)-phospho-L-histidine + Ascorbate <=> Protein histidine + L-Ascorbate 6-phosphate (R07671, EC 2.7.1.194). Catalysed by ascorbate PTS system EIIA or EIIAB component: HHA33_01830, ulaC (HHA33_25480); ascorbate PTS system EIIB component: HHA33_01850, ulaB (HHA33_25485); ascorbate PTS system EIIC component: HHA33_00830, HHA33_01845, ulaA (HHA33_25490).
(2) L-Ascorbate 6-phosphate <=> 3-Dehydro-L-gulonate 6-phosphate. L-Ascorbate 6-phosphate + H2O <=> 3-Dehydro-L-gulonate 6-phosphate (R07677, EC 3.1.1.-). Catalysed by L-ascorbate 6-phosphate lactonase: ulaG (HHA33_25495).
(3) 3-Dehydro-L-gulonate 6-phosphate <=> L-Xylulose 5-phosphate. 3-Dehydro-L-gulonate 6-phosphate + H+ <=> L-Xylulose 5-phosphate + CO2 (R07125, EC 4.1.1.85). Catalysed by 3-dehydro-L-gulonate-6-phosphate decarboxylase: ulaD (HHA33_02990), HHA33_25475.
(4) L-Xylulose 5-phosphate <=> L-Ribulose 5-phosphate. L-Ribulose 5-phosphate <=> L-Xylulose 5-phosphate (R03244, EC 5.1.3.22). Catalysed by L-ribulose-5-phosphate 3-epimerase: HHA33_02985, HHA33_25470.
(5) L-Ribulose 5-phosphate <=> D-Xylulose 5-phosphate (R05850, EC 5.1.3.4). Catalysed by L-ribulose-5-phosphate 4-epimerase: araD (HHA33_02980), araD (HHA33_23990), HHA33_25465.

Galacturonate degradation, bacteria, galacturonate => pyruvate + glyceraldehyde-3P (module M00631, complete in this genome):
(1) D-Galacturonate <=> D-Tagaturonate (R01983, EC 5.3.1.12). Catalysed by glucuronate isomerase: uxaC (HHA33_05490), uxaC (HHA33_06045).
(2) D-Tagaturonate <=> D-Altronate. D-Altronate + NAD+ <=> D-Tagaturonate + NADH + H+ (R02555, EC 1.1.1.58). Catalysed by tagaturonate reductase: HHA33_15825.
(3) D-Altronate <=> 2-Dehydro-3-deoxy-D-gluconate. D-Altronate <=> 2-Dehydro-3-deoxy-D-gluconate + H2O (R01540, EC 4.2.1.7). Catalysed by altronate hydrolase: HHA33_05495.
(4) 2-Dehydro-3-deoxy-D-gluconate <=> 2-Dehydro-3-deoxy-6-phospho-D-gluconate. ATP + 2-Dehydro-3-deoxy-D-gluconate <=> ADP + 2-Dehydro-3-deoxy-6-phospho-D-gluconate (R01541, EC 2.7.1.45). Catalysed by 2-dehydro-3-deoxygluconokinase: HHA33_03155, HHA33_03385.
(5) 2-Dehydro-3-deoxy-6-phospho-D-gluconate <=> Pyruvate + D-Glyceraldehyde 3-phosphate. 2-Dehydro-3-deoxy-6-phospho-D-gluconate <=> D-Glyceraldehyde 3-phosphate + Pyruvate (R05605, EC 4.1.2.14). Catalysed by 2-dehydro-3-deoxyphosphogluconate aldolase / (4S)-4-hydroxy-2-oxoglutarate aldolase: kdgA (HHA33_18165).

Assimilatory sulfate reduction, sulfate => H2S (module M00176, complete in this genome):
(1) Sulfate <=> Adenylyl sulfate. ATP + Sulfate <=> Diphosphate + Adenylyl sulfate (R00529, EC 2.7.7.4). Catalysed by sulfate adenylyltransferase subunit 1: cysN (HHA33_07425); sulfate adenylyltransferase subunit 2: cysD (HHA33_07420).
(2) Adenylyl sulfate <=> 3'-Phosphoadenylyl sulfate. ATP + Adenylyl sulfate <=> ADP + 3'-Phosphoadenylyl sulfate (R00509, EC 2.7.1.25). Catalysed by adenylylsulfate kinase: cysC (HHA33_07430).
(3) 3'-Phosphoadenylyl sulfate <=> Sulfite. Thioredoxin + 3'-Phosphoadenylyl sulfate <=> Thioredoxin disulfide + Sulfite + Adenosine 3',5'-bisphosphate (R02021, EC 1.8.4.8). Catalysed by phosphoadenosine phosphosulfate reductase: cysH (HHA33_07400).
(4) Sulfite <=> Hydrogen sulfide. Hydrogen sulfide + 3 NADP+ + 3 H2O <=> Sulfite + 3 NADPH + 3 H+ (R00858, EC 1.8.1.2). Catalysed by sulfite reductase (NADPH) flavoprotein alpha-component: cysJ (HHA33_07390); sulfite reductase (NADPH) hemoprotein beta-component: cysI (HHA33_07395).

Assimilatory nitrate reduction, nitrate => ammonia (module M00531, complete in this genome):
(1) Nitrate <=> Nitrite. Nitrite + Acceptor + H2O <=> Nitrate + Reduced acceptor (R00798, EC 1.7.99.-). Catalysed by nitrate reductase / nitrite oxidoreductase, alpha subunit: HHA33_16315; nitrate reductase / nitrite oxidoreductase, beta subunit: narH (HHA33_16310); assimilatory nitrate reductase catalytic subunit: HHA33_16345; nitrate reductase gamma subunit: narI (HHA33_16300).
(2) Nitrite <=> Ammonia. Ammonia + 3 NAD+ + 2 H2O <=> Nitrite + 3 NADH + 3 H+ (R00787, EC 1.7.1.15, 1.7.1.4). Catalysed by nitrite reductase [NAD(P)H]: nirD (HHA33_16350); nitrite reductase (NADH) large subunit: HHA33_04305; nitrite reductase (NADH) small subunit: nirD (HHA33_04300). Alternatively: Ammonia + 3 NADP+ + 2 H2O <=> Nitrite + 3 NADPH + 3 H+ (R00789, EC 1.7.1.4). Catalysed by nitrite reductase [NAD(P)H]: nirD.

Phosphate acetyltransferase-acetate kinase pathway, acetyl-CoA => acetate (module M00579, complete in this genome):
(1) Acetyl-CoA <=> Acetyl phosphate. Acetyl-CoA + Orthophosphate <=> CoA + Acetyl phosphate (R00230, EC 2.3.1.8). Catalysed by phosphate acetyltransferase: pta (HHA33_09965).
(2) Acetyl phosphate <=> Acetate. ATP + Acetate <=> ADP + Acetyl phosphate (R00315, EC 2.7.2.1). Catalysed by acetate kinase: ackA (HHA33_09970).

CAM (Crassulacean acid metabolism), dark (module M00168, complete in this genome):
(1) Phosphoenolpyruvate + CO2 <=> Oxaloacetate. Orthophosphate + Oxaloacetate <=> H2O + Phosphoenolpyruvate + CO2 (R00345, EC 4.1.1.31). Catalysed by phosphoenolpyruvate carboxylase: ppc (HHA33_01465).
(2) Oxaloacetate <=> (S)-Malate. (S)-Malate + NAD+ <=> Oxaloacetate + NADH + H+ (R00342, EC 1.1.1.37). Catalysed by malate dehydrogenase: mdh (HHA33_04935).

Reductive citrate cycle (Arnon-Buchanan cycle) (module M00173, partly present):
(1) Acetyl-CoA <=> Pyruvate. 2 Reduced ferredoxin + Acetyl-CoA + CO2 + 2 H+ <=> 2 Oxidized ferredoxin + Pyruvate + CoA (R01196, EC 1.2.7.1). Catalysed by pyruvate-ferredoxin/flavodoxin oxidoreductase: nifJ (HHA33_14590), nifJ (HHA33_15695). Alternatively: Pyruvate + CoA + Oxidized flavodoxin <=> Acetyl-CoA + CO2 + Reduced flavodoxin (R10866, EC 1.2.8.1). Catalysed by pyruvate-ferredoxin/flavodoxin oxidoreductase: nifJ.
(2) Pyruvate <=> Phosphoenolpyruvate. ATP + Pyruvate + H2O <=> AMP + Phosphoenolpyruvate + Orthophosphate (R00199, EC 2.7.9.2). Catalysed by pyruvate, water dikinase: ppsA (HHA33_12955).
(3) Phosphoenolpyruvate <=> Oxaloacetate. Reaction R00345 (ppc), as in step 1 of module M00168.
(4) Oxaloacetate <=> (S)-Malate. Reaction R00342 (mdh), as in step 2 of module M00168.
(5) (S)-Malate <=> Fumarate. (S)-Malate <=> Fumarate + H2O (R01082, EC 4.2.1.2). Catalysed by fumarate hydratase D: fumD (HHA33_12855); fumarate hydratase, class I: HHA33_13325, HHA33_17075; fumarate hydratase, class II: fumC (HHA33_13330).
(6) Fumarate <=> Succinate. Quinone + Succinate <=> Hydroquinone + Fumarate (R02164, EC 1.3.5.1). Catalysed by succinate dehydrogenase flavoprotein subunit: HHA33_05010, sdhA (HHA33_20160); succinate dehydrogenase iron-sulfur subunit: sdhB (HHA33_20155); succinate dehydrogenase cytochrome b subunit: sdhC (HHA33_20170); succinate dehydrogenase membrane anchor subunit: sdhD (HHA33_20165); succinate dehydrogenase flavoprotein subunit: frdA (HHA33_00035); succinate dehydrogenase iron-sulfur subunit: HHA33_00040; succinate dehydrogenase subunit C: frdC (HHA33_00045); succinate dehydrogenase subunit D: frdD (HHA33_00050). Alternatively: Succinate + NAD+ <=> Fumarate + NADH + H+ (R00402, EC 1.3.1.6). Catalysed by fumarate reductase (NADH): HHA33_17065.
(7) Succinate <=> Succinyl-CoA. ATP + Succinate + CoA <=> ADP + Orthophosphate + Succinyl-CoA (R00405, EC 6.2.1.5). Catalysed by succinyl-CoA synthetase alpha subunit: sucD (HHA33_20135); succinyl-CoA synthetase beta subunit: sucC (HHA33_20140).
(8) Succinyl-CoA <=> 2-Oxoglutarate. Reaction R01197. No gene is listed for this step.
(9) 2-Oxoglutarate <=> Isocitrate. Isocitrate + NADP+ <=> 2-Oxoglutarate + CO2 + NADPH + H+ (R00267, EC 1.1.1.42). Catalysed by isocitrate dehydrogenase: icd (HHA33_12420).
(10) Isocitrate <=> cis-Aconitate. Isocitrate <=> cis-Aconitate + H2O (R01900, EC 4.2.1.3). Catalysed by aconitate hydratase: acnA (HHA33_14365); aconitate hydratase 2 / 2-methylisocitrate dehydratase: acnB (HHA33_21455), acnB (HHA33_23675).
(11) cis-Aconitate <=> Citrate. Citrate <=> cis-Aconitate + H2O (R01325, EC 4.2.1.3). Catalysed by aconitate hydratase: acnA; aconitate hydratase 2 / 2-methylisocitrate dehydratase: acnB.
(12) Citrate <=> (3S)-Citryl-CoA. Reaction R01322. No gene is listed for this step.
(13) (3S)-Citryl-CoA <=> Oxaloacetate + Acetyl-CoA. Reaction R00354. No gene is listed for this step.

Reductive pentose phosphate cycle (Calvin cycle) (module M00165, partly present):
(1) CO2 + D-Ribulose 1,5-bisphosphate <=> 3-Phospho-D-glycerate. Reaction R00024. No gene is listed for this step.
(2) 3-Phospho-D-glycerate <=> 3-Phospho-D-glyceroyl phosphate. ATP + 3-Phospho-D-glycerate <=> ADP + 3-Phospho-D-glyceroyl phosphate (R01512, EC 2.7.2.3). Catalysed by phosphoglycerate kinase: pgk (HHA33_06615).
(3) 3-Phospho-D-glyceroyl phosphate <=> D-Glyceraldehyde 3-phosphate. D-Glyceraldehyde 3-phosphate + Orthophosphate + NAD+ <=> 3-Phospho-D-glyceroyl phosphate + NADH + H+ (R01061, EC 1.2.1.12). Catalysed by glyceraldehyde 3-phosphate dehydrogenase (phosphorylating): gapA (HHA33_12560), gap (HHA33_14680), gap (HHA33_15310).
(4) D-Glyceraldehyde 3-phosphate <=> Glycerone phosphate (R01015, EC 5.3.1.1). Catalysed by triosephosphate isomerase (TIM): tpiA (HHA33_01660).
(5) D-Glyceraldehyde 3-phosphate + Glycerone phosphate <=> D-Fructose 1,6-bisphosphate. D-Fructose 1,6-bisphosphate <=> Glycerone phosphate + D-Glyceraldehyde 3-phosphate (R01068, EC 4.1.2.13). Catalysed by fructose-bisphosphate aldolase, class II: HHA33_00245, HHA33_01840, HHA33_02650, HHA33_02655, fbaA (HHA33_06620); fructose-bisphosphate aldolase, class I: fbaB (HHA33_10820).
(6) D-Fructose 1,6-bisphosphate <=> D-Fructose 6-phosphate. D-Fructose 1,6-bisphosphate + H2O <=> D-Fructose 6-phosphate + Orthophosphate (R00762, EC 3.1.3.11). Catalysed by fructose-1,6-bisphosphatase II: glpX (HHA33_01640); fructose-1,6-bisphosphatase I: fbp (HHA33_25280).
(7) D-Fructose 6-phosphate + D-Glyceraldehyde 3-phosphate <=> D-Erythrose 4-phosphate + D-Xylulose 5-phosphate. Reaction R01067 (tkt, HHA33_20820, HHA33_20825), as in step 8 of module M00004.
(8) D-Erythrose 4-phosphate + Glycerone phosphate <=> Sedoheptulose 1,7-bisphosphate. Sedoheptulose 1,7-bisphosphate <=> Glycerone phosphate + D-Erythrose 4-phosphate (R01829, EC 4.1.2.13). Catalysed by fructose-bisphosphate aldolase, class II: HHA33_00245, HHA33_01840, HHA33_02650, HHA33_02655, fbaA; fructose-bisphosphate aldolase, class I: fbaB.
(9) From the product of step 7: D-Erythrose 4-phosphate + D-Fructose 6-phosphate <=> Sedoheptulose 7-phosphate + D-Glyceraldehyde 3-phosphate. Reaction R08575 (tal), as in step 7 of module M00004.
(10) From the product of step 8: Sedoheptulose 1,7-bisphosphate <=> Sedoheptulose 7-phosphate. Reaction R01845. No gene is listed for this step.
(11) Sedoheptulose 7-phosphate + D-Glyceraldehyde 3-phosphate <=> D-Ribose 5-phosphate + D-Xylulose 5-phosphate. Reaction R01641 (tkt, HHA33_20820, HHA33_20825), as in step 6 of module M00004.
(12) D-Ribose 5-phosphate <=> D-Ribulose 5-phosphate. Reaction R01056 (rpiA), as in step 5 of module M00004.
(13) From the product of step 11: D-Xylulose 5-phosphate <=> D-Ribulose 5-phosphate. Reaction R01529 (rpe), as in step 4 of module M00004.
(14) D-Ribulose 5-phosphate <=> D-Ribulose 1,5-bisphosphate. ATP + D-Ribulose 5-phosphate <=> ADP + D-Ribulose 1,5-bisphosphate (R01523, EC 2.7.1.19). Catalysed by phosphoribulokinase: HHA33_04355.

Formaldehyde assimilation, serine pathway (module M00346, partly present):
(1) Glycine <=> L-Serine. 5,10-Methylenetetrahydrofolate + Glycine + H2O <=> Tetrahydrofolate + L-Serine (R00945, EC 2.1.2.1). Catalysed by glycine hydroxymethyltransferase: HHA33_08500.
(2) L-Serine <=> Hydroxypyruvate. Reaction R00588. No gene is listed for this step.
(3) Hydroxypyruvate <=> D-Glycerate. D-Glycerate + NAD+ <=> Hydroxypyruvate + NADH + H+ (R01388, EC 1.1.1.29, 1.1.1.81). Catalysed by glycerate dehydrogenase: HHA33_22615; glyoxylate/hydroxypyruvate/2-ketogluconate reductase: ghrB (HHA33_03145); glyoxylate/hydroxypyruvate reductase: ghrA (HHA33_11890), HHA33_16630.
(4) D-Glycerate <=> 2-Phospho-D-glycerate. D-Glycerate + ATP <=> 2-Phospho-D-glycerate + ADP (R08572, EC 2.7.1.165). Catalysed by glycerate 2-kinase: garK (HHA33_05405), HHA33_07340.
(5) 2-Phospho-D-glycerate <=> Phosphoenolpyruvate. 2-Phospho-D-glycerate <=> Phosphoenolpyruvate + H2O (R00658, EC 4.2.1.11). Catalysed by enolase 1/2/3: eno (HHA33_07370), eno (HHA33_22605).
(6) Phosphoenolpyruvate <=> Oxaloacetate. Reaction R00345 (ppc), as in step 1 of module M00168.
(7) Oxaloacetate <=> (S)-Malate. Reaction R00342 (mdh), as in step 2 of module M00168.
(8) (S)-Malate <=> L-Malyl-CoA. Reaction R01256. No gene is listed for this step.
(9) L-Malyl-CoA <=> Glyoxylate. Reaction R00473. No gene is listed for this step.
(10) Glyoxylate <=> Glycine. Reaction R00588. No gene is listed for this step.

Methylcitrate cycle (module M00982, partly present):
(1) Oxaloacetate + Propanoyl-CoA <=> 2-Methylcitrate. Reaction R00931. No gene is listed for this step.
(2) 2-Methylcitrate <=> 2-Methyl-trans-aconitate. Reaction R11263. No gene is listed for this step.
(3) 2-Methyl-trans-aconitate <=> (Z)-But-2-ene-1,2,3-tricarboxylate. Reaction R11264. No gene is listed for this step.
(4) (Z)-But-2-ene-1,2,3-tricarboxylate <=> (2S,3R)-3-Hydroxybutane-1,2,3-tricarboxylate. (2S,3R)-3-Hydroxybutane-1,2,3-tricarboxylate <=> (Z)-But-2-ene-1,2,3-tricarboxylate + H2O (R04425, EC 4.2.1.99). Catalysed by aconitate hydratase 2 / 2-methylisocitrate dehydratase: acnB; aconitate hydratase A / 2-methylisocitrate dehydratase: acnA.
(5) (2S,3R)-3-Hydroxybutane-1,2,3-tricarboxylate <=> Succinate. (2S,3R)-3-Hydroxybutane-1,2,3-tricarboxylate <=> Pyruvate + Succinate (R00409, EC 4.1.3.30). Catalysed by isocitrate/methylisocitrate lyase: aceA (HHA33_00665).
(6) Succinate <=> Fumarate. Reaction R02164 (HHA33_05010, sdhA, sdhB, sdhC, sdhD, frdA, HHA33_00040, frdC, frdD), as in step 6 of module M00173.
(7) Fumarate <=> (S)-Malate. Reaction R01082 (fumD, HHA33_13325, HHA33_17075, fumC), as in step 5 of module M00173.
(8) (S)-Malate <=> Oxaloacetate. Reaction R00342 (mdh), as in step 2 of module M00168. Alternatively: (S)-Malate + Quinone <=> Oxaloacetate + Hydroquinone (R00361, EC 1.1.5.4). Catalysed by malate dehydrogenase (quinone): mqo (HHA33_10260).

Lysine degradation, bacteria, L-lysine => succinate (module M00956, partly present):
(1) L-Lysine <=> Cadaverine. L-Lysine <=> Cadaverine + CO2 (R00462, EC 4.1.1.18). Catalysed by lysine decarboxylase: HHA33_23385.
(2) Cadaverine <=> 5-Aminopentanal. Cadaverine + 2-Oxoglutarate <=> 5-Aminopentanal + L-Glutamate (R12214, EC 2.6.1.82). Catalysed by putrescine aminotransferase: ygjG (HHA33_05635).
(3) 5-Aminopentanal <=> 5-Aminopentanoate. 5-Aminopentanal + NAD+ + H2O <=> 5-Aminopentanoate + NADH + H+ (R12215, EC 1.2.1.19). Catalysed by aminobutyraldehyde dehydrogenase: patD (HHA33_14895).
(4) 5-Aminopentanoate <=> 5-Oxopentanoate. Reaction R02274. No gene is listed for this step.
(5) 5-Oxopentanoate <=> Glutarate. 5-Oxopentanoate + NAD+ + H2O <=> Glutarate + NADH + H+ (R02401, EC 1.2.1.20). Catalysed by succinate-semialdehyde dehydrogenase / glutarate-semialdehyde dehydrogenase: HHA33_04910.
(6) Glutarate + 2-Oxoglutarate <=> (S)-2-Hydroxyglutarate + Succinate. Reaction R12216. No gene is listed for this step.
(7) (S)-2-Hydroxyglutarate <=> 2-Oxoglutarate. Reaction R12217. No gene is listed for this step.

Ectoine biosynthesis, aspartate => ectoine (module M00033, partly present):
(1) L-Aspartate <=> 4-Phospho-L-aspartate. ATP + L-Aspartate <=> ADP + 4-Phospho-L-aspartate (R00480, EC 2.7.2.4). Catalysed by aspartate kinase: lysC (HHA33_00555), lysC (HHA33_15415); bifunctional aspartokinase / homoserine dehydrogenase 1: thrA (HHA33_24320); bifunctional aspartokinase / homoserine dehydrogenase 2: HHA33_01545.
(2) 4-Phospho-L-aspartate <=> L-Aspartate 4-semialdehyde. L-Aspartate 4-semialdehyde + Orthophosphate + NADP+ <=> 4-Phospho-L-aspartate + NADPH + H+ (R02291, EC 1.2.1.11). Catalysed by aspartate-semialdehyde dehydrogenase: asd (HHA33_04040).
(3) L-Aspartate 4-semialdehyde <=> L-2,4-Diaminobutanoate. L-Glutamate + L-Aspartate 4-semialdehyde <=> 2-Oxoglutarate + L-2,4-Diaminobutanoate (R06977, EC 2.6.1.76). Catalysed by diaminobutyrate-2-oxoglutarate transaminase: HHA33_15410.
(4) L-2,4-Diaminobutanoate <=> N(gamma)-Acetyldiaminobutyrate. Reaction R06978. No gene is listed for this step.
(5) N(gamma)-Acetyldiaminobutyrate <=> Ectoine. Reaction R06979. No gene is listed for this step.

Further reactions:
- Acetyl-CoA <=> Malonyl-CoA. ATP + Acetyl-CoA + HCO3- <=> ADP + Orthophosphate + Malonyl-CoA (R00742, EC 6.4.1.2). Catalysed by acetyl-CoA carboxylase, biotin carboxylase subunit: accC (HHA33_04825); acetyl-CoA carboxylase carboxyl transferase subunit alpha: accA (HHA33_23390); acetyl-CoA carboxylase carboxyl transferase subunit beta: accD (HHA33_09840); acetyl-CoA carboxylase biotin carboxyl carrier protein: accB (HHA33_04830), accB (HHA33_21030).
- 3-Hydroxypropionyl-CoA <=> Propenoyl-CoA. 3-Hydroxypropionyl-CoA <=> Propenoyl-CoA + H2O (R03045, EC 4.2.1.17). Catalysed by 3-hydroxyacyl-CoA dehydrogenase / enoyl-CoA hydratase / 3-hydroxybutyryl-CoA epimerase: fadJ (HHA33_09750); 3-hydroxyacyl-CoA dehydrogenase / enoyl-CoA hydratase / 3-hydroxybutyryl-CoA epimerase / enoyl-CoA isomerase: fadB (HHA33_00955).
- Propenoyl-CoA <=> Propanoyl-CoA. Propanoyl-CoA + NADP+ <=> Propenoyl-CoA + NADPH + H+ (R00919, EC 1.3.1.-). Catalysed by acrylyl-CoA reductase (NADPH): HHA33_11545.
- Crotonoyl-CoA <=> (S)-3-Hydroxybutanoyl-CoA. (S)-3-Hydroxybutanoyl-CoA <=> Crotonoyl-CoA + H2O (R03026, EC 4.2.1.17). Catalysed by 3-hydroxyacyl-CoA dehydrogenase / enoyl-CoA hydratase / 3-hydroxybutyryl-CoA epimerase: fadJ; 3-hydroxyacyl-CoA dehydrogenase / enoyl-CoA hydratase / 3-hydroxybutyryl-CoA epimerase / enoyl-CoA isomerase: fadB.
- (S)-3-Hydroxybutanoyl-CoA <=> Acetoacetyl-CoA. (S)-3-Hydroxybutanoyl-CoA + NAD+ <=> Acetoacetyl-CoA + NADH + H+ (R01975, EC 1.1.1.35). Catalysed by 3-hydroxyacyl-CoA dehydrogenase / enoyl-CoA hydratase / 3-hydroxybutyryl-CoA epimerase: fadJ; 3-hydroxyacyl-CoA dehydrogenase / enoyl-CoA hydratase / 3-hydroxybutyryl-CoA epimerase / enoyl-CoA isomerase: fadB.
- Acetoacetyl-CoA <=> Acetyl-CoA. 2 Acetyl-CoA <=> CoA + Acetoacetyl-CoA (R00238, EC 2.3.1.16, 2.3.1.9). Catalysed by acetyl-CoA C-acetyltransferase: HHA33_07060, HHA33_15475; acetyl-CoA acyltransferase: fadA (HHA33_00960), fadI (HHA33_09745).
- 2-Hydroxymuconate <=> gamma-Oxalocrotonate (R03966, EC 5.3.2.6). Catalysed by 4-oxalocrotonate tautomerase: HHA33_13795, pptA (HHA33_15065).
- 2-Hydroxy-2,4-pentadienoate <=> 4-Hydroxy-2-oxopentanoate. 2-Hydroxy-2,4-pentadienoate + H2O <=> 4-Hydroxy-2-oxopentanoate (R02601, EC 4.2.1.80). Catalysed by 2-keto-4-pentenoate hydratase: HHA33_22620.
- Acetaldehyde <=> Acetyl-CoA. Acetaldehyde + CoA + NAD+ <=> Acetyl-CoA + NADH + H+ (R00228, EC 1.2.1.10). Catalysed by acetaldehyde dehydrogenase / alcohol dehydrogenase: adhE (HHA33_16235).
- 2-Hydroxy-5-methyl-cis,cis-muconate <=> 2-Oxo-5-methyl-cis-muconate (R05389, EC 5.3.2.6). Catalysed by 4-oxalocrotonate tautomerase: HHA33_13795, pptA.
- Oxaloacetate + Acetyl-CoA <=> Citrate. Citrate + CoA <=> Acetyl-CoA + H2O + Oxaloacetate (R00351, EC 2.3.3.1). Catalysed by citrate synthase: HHA33_15400, HHA33_20175.
- Isocitrate <=> Oxalosuccinate. Isocitrate + NADP+ <=> Oxalosuccinate + NADPH + H+ (R01899, EC 1.1.1.42). Catalysed by isocitrate dehydrogenase: icd.
- Oxalosuccinate <=> 2-Oxoglutarate. Oxalosuccinate <=> 2-Oxoglutarate + CO2 (R00268, EC 1.1.1.42). Catalysed by isocitrate dehydrogenase: icd.
- 2-Oxoglutarate <=> L-Glutamate. L-Glutamate + NADP+ + H2O <=> 2-Oxoglutarate + Ammonia + NADPH + H+ (R00248, EC 1.4.1.13, 1.4.1.4). Catalysed by glutamate dehydrogenase (NADP+): gdhA (HHA33_12610); glutamate synthase (NADPH) large chain: gltB (HHA33_05050); glutamate synthase (NADPH) small chain: gltD (HHA33_05045).
- L-Lysine <=> D-Lysine (R00460, EC 5.1.1.10). Catalysed by amino-acid racemase: HHA33_07085.
- 2-Oxoadipate <=> (R)-2-Hydroxyglutarate. 2-Oxoadipate + Oxygen <=> (R)-2-Hydroxyglutarate + CO2 (R13011, EC 1.13.11.93). Catalysed by 2-oxoadipate dioxygenase/decarboxylase: HHA33_14755.
- (R)-2-Hydroxyglutarate <=> 2-Oxoglutarate (R13036, EC 1.1.-.-). Catalysed by (R)-2-hydroxyglutarate dehydrogenase: HHA33_12985.
- 5-Carboxy-2-pentenoyl-CoA <=> (3S)-3-Hydroxyadipyl-CoA. 5-Carboxy-2-pentenoyl-CoA + H2O <=> (3S)-3-Hydroxyadipyl-CoA (R06942, EC 4.2.1.17). Catalysed by 3-hydroxyacyl-CoA dehydrogenase / enoyl-CoA hydratase / 3-hydroxybutyryl-CoA epimerase: fadJ; 3-hydroxyacyl-CoA dehydrogenase / enoyl-CoA hydratase / 3-hydroxybutyryl-CoA epimerase / enoyl-CoA isomerase: fadB.
- (3S)-3-Hydroxyadipyl-CoA <=> 3-Oxoadipyl-CoA. (3S)-3-Hydroxyadipyl-CoA + NAD+ <=> 3-Oxoadipyl-CoA + NADH + H+ (R06941, EC 1.1.1.157, 1.1.1.35). Catalysed by 3-hydroxybutyryl-CoA dehydrogenase: HHA33_15480; 3-hydroxyacyl-CoA dehydrogenase / enoyl-CoA hydratase / 3-hydroxybutyryl-CoA epimerase: fadJ; 3-hydroxyacyl-CoA dehydrogenase / enoyl-CoA hydratase / 3-hydroxybutyryl-CoA epimerase / enoyl-CoA isomerase: fadB.
- 3-Oxoadipyl-CoA <=> Succinyl-CoA. Succinyl-CoA + Acetyl-CoA <=> CoA + 3-Oxoadipyl-CoA (R00829, EC 2.3.1.16). Catalysed by acetyl-CoA acyltransferase: fadA, fadI.
- Acetate <=> Acetyl-CoA. ATP + Acetate + CoA <=> AMP + Diphosphate + Acetyl-CoA (R00235, EC 6.2.1.1). Catalysed by acetyl-CoA synthetase: acs (HHA33_00290).
- CO2 <=> Formate. CO2 + Hydrogen <=> Formate (R12754, EC 1.17.98.5). Catalysed by formate dehydrogenase (hydrogenase) / hydrogen-dependent carbon dioxide reductase: fdhF (HHA33_00260), fdhF (HHA33_07720).
- 10-Formyltetrahydrofolate <=> 5,10-Methenyltetrahydrofolate. 5,10-Methenyltetrahydrofolate + H2O <=> 10-Formyltetrahydrofolate + H+ (R01655, EC 3.5.4.9). Catalysed by methylenetetrahydrofolate dehydrogenase (NADP+) / methenyltetrahydrofolate cyclohydrolase: folD (HHA33_21665).
- 5,10-Methenyltetrahydrofolate <=> 5,10-Methylenetetrahydrofolate. 5,10-Methylenetetrahydrofolate + NADP+ <=> 5,10-Methenyltetrahydrofolate + NADPH (R01220, EC 1.5.1.5). Catalysed by methylenetetrahydrofolate dehydrogenase (NADP+) / methenyltetrahydrofolate cyclohydrolase: folD.
- 5,10-Methylenetetrahydrofolate <=> 5-Methyltetrahydrofolate. 5-Methyltetrahydrofolate + NAD+ <=> 5,10-Methylenetetrahydrofolate + NADH + H+ (R07168, EC 1.5.1.54). Catalysed by methylenetetrahydrofolate reductase (NADH): metF (HHA33_01540).
- (2R)-3-Sulfolactate <=> 3-Sulfopyruvate. (2R)-3-Sulfolactate + NAD+ <=> 3-Sulfopyruvate + NADH + H+ (R07136, EC 1.1.1.37). Catalysed by malate dehydrogenase: mdh.
- D-Galactonate <=> 2-Dehydro-3-deoxy-D-galactonate. D-Galactonate <=> 2-Dehydro-3-deoxy-D-galactonate + H2O (R03033, EC 4.2.1.6). Catalysed by galactonate dehydratase: dgoD (HHA33_02315).
- D-Fructose 6-phosphate <=> D-Fructose 1,6-bisphosphate. ATP + D-Fructose 6-phosphate <=> ADP + D-Fructose 1,6-bisphosphate (R00756, EC 2.7.1.11). Catalysed by 6-phosphofructokinase 1: pfkA (HHA33_01690), HHA33_01855; 6-phosphofructokinase 2: pfkB (HHA33_12840).
- 6-Phospho-D-gluconate <=> 2-Dehydro-3-deoxy-6-phospho-D-gluconate. 6-Phospho-D-gluconate <=> 2-Dehydro-3-deoxy-6-phospho-D-gluconate + H2O (R02036, EC 4.2.1.12). Catalysed by phosphogluconate dehydratase: edd (HHA33_18170).
- Oxaloacetate <=> Phosphoenolpyruvate. ATP + Oxaloacetate <=> ADP + Phosphoenolpyruvate + CO2 (R00341, EC 4.1.1.49). Catalysed by phosphoenolpyruvate carboxykinase (ATP): pckA (HHA33_04170).
- (S)-Malate <=> Pyruvate + CO2. (S)-Malate + NADP+ <=> Pyruvate + CO2 + NADPH + H+ (R00216, EC 1.1.1.40). Catalysed by malate dehydrogenase (oxaloacetate-decarboxylating)(NADP+): maeB (HHA33_09210).
- Nitrate <=> Nitrite. Nitrate + Hydroquinone <=> Nitrite + Quinone + H2O (R09497, EC 1.7.5.1). Catalysed by nitrate reductase / nitrite oxidoreductase, alpha subunit: HHA33_16315; nitrate reductase / nitrite oxidoreductase, beta subunit: narH; nitrate reductase gamma subunit: narI.
- Acetaldehyde <=> Acetate. Acetaldehyde + NAD+ + H2O <=> Acetate + NADH + H+ (R00710, EC 1.2.1.3). Catalysed by aldehyde dehydrogenase (NAD+): HHA33_15805.
- Acetaldehyde <=> Acetate. Acetaldehyde + NADP+ + H2O <=> Acetate + NADPH + H+ (R00711, EC 1.2.1.-). Catalysed by aldehyde dehydrogenase: HHA33_17430.
- Acetylene <=> Ethylene. Acetylene + Reduced ferredoxin + 2 H+ + ATP + H2O <=> Ethylene + Oxidized ferredoxin + ADP + Orthophosphate (R05496, EC 1.18.6.1). Catalysed by nitrogenase molybdenum-iron protein alpha chain: nifD (HHA33_15705); nitrogenase iron protein NifH: nifH (HHA33_15700); nitrogenase molybdenum-iron protein beta chain: nifK (HHA33_15710).
- Glycolaldehyde <=> Glycolate. Glycolaldehyde + NAD+ + H2O <=> Glycolate + NADH + H+ (R01333, EC 1.2.1.21). Catalysed by lactaldehyde dehydrogenase / glycolaldehyde dehydrogenase: aldA (HHA33_14670).
- Glycolate <=> Glyoxylate. Glycolate + NADP+ <=> Glyoxylate + NADPH + H+ (R00465, EC 1.1.1.79). Catalysed by glyoxylate/hydroxypyruvate/2-ketogluconate reductase: ghrB; glyoxylate/hydroxypyruvate reductase: ghrA, HHA33_16630.
- Glycolate <=> Glyoxylate. Glycolate + NAD+ <=> Glyoxylate + NADH + H+ (R00717, EC 1.1.1.29). Catalysed by glycerate dehydrogenase: HHA33_22615.
- (S)-Malate <=> Glyoxylate. (S)-Malate + CoA <=> Acetyl-CoA + H2O + Glyoxylate (R00472, EC 2.3.3.9). Catalysed by malate synthase: aceB (HHA33_00670).
- Pyruvate <=> Phosphoenolpyruvate. ATP + Pyruvate <=> ADP + Phosphoenolpyruvate (R00200, EC 2.7.1.40). Catalysed by pyruvate kinase: pykF (HHA33_13060), pyk (HHA33_18185).
- Pyruvate <=> Acetyl-CoA. Pyruvate + CoA + NAD+ <=> Acetyl-CoA + CO2 + NADH + H+ (R00209, EC 1.2.1.104). Catalysed by pyruvate dehydrogenase E1 component: aceE (HHA33_23695); dihydrolipoyl dehydrogenase: lpdA (HHA33_23685); pyruvate dehydrogenase E2 component (dihydrolipoyllysine-residue acetyltransferase): aceF (HHA33_23690).
- Pyruvate <=> Acetyl-CoA. Acetyl-CoA + Formate <=> CoA + Pyruvate (R00212, EC 2.3.1.54). Catalysed by formate C-acetyltransferase: pflB (HHA33_19120).
- Pyruvate + Succinate semialdehyde <=> 2,4-Dihydroxyhept-2-enedioate. Succinate semialdehyde + Pyruvate <=> 2,4-Dihydroxyhept-2-enedioate (R01647, EC 4.1.2.52). Catalysed by 4-hydroxy-2-oxoheptanedioate aldolase: HHA33_22625.
- Succinate semialdehyde <=> Succinate. Succinate semialdehyde + NAD+ + H2O <=> Succinate + NADH + H+ (R00713, EC 1.2.1.16, 1.2.1.24). Catalysed by succinate-semialdehyde dehydrogenase / glutarate-semialdehyde dehydrogenase: HHA33_04910; succinate-semialdehyde dehydrogenase: sad (HHA33_15865).
- Succinate semialdehyde <=> Succinate. Succinate semialdehyde + NADP+ + H2O <=> Succinate + NADPH + H+ (R00714, EC 1.2.1.16, 1.2.1.79). Catalysed by succinate-semialdehyde dehydrogenase / glutarate-semialdehyde dehydrogenase: HHA33_04910; succinate-semialdehyde dehydrogenase: sad.
- (S)-3-Hydroxybutanoyl-CoA <=> Acetoacetyl-CoA. (S)-3-Hydroxybutanoyl-CoA + NADP+ <=> Acetoacetyl-CoA + NADPH + H+ (R01976, EC 1.1.1.157). Catalysed by 3-hydroxybutyryl-CoA dehydrogenase: HHA33_15480.
- L-Glutamate <=> L-Glutamine. 2 L-Glutamate + NADP+ <=> L-Glutamine + 2-Oxoglutarate + NADPH + H+ (R00114, EC 1.4.1.13). Catalysed by glutamate synthase (NADPH) large chain: gltB; glutamate synthase (NADPH) small chain: gltD.
- 2-Oxoglutarate <=> Succinyl-CoA. 2-Oxoglutarate + CoA + NAD+ <=> Succinyl-CoA + CO2 + NADH + H+ (R08549, EC 1.2.1.105). Catalysed by 2-oxoglutarate dehydrogenase E1 component: sucA (HHA33_20150); dihydrolipoyl dehydrogenase: lpdA; 2-oxoglutarate dehydrogenase E2 component (dihydrolipoamide succinyltransferase): odhB (HHA33_20145).
- 4-Aminobutanoate <=> Succinate semialdehyde. 4-Aminobutanoate + 2-Oxoglutarate <=> Succinate semialdehyde + L-Glutamate (R01648, EC 2.6.1.19). Catalysed by 4-aminobutyrate aminotransferase: HHA33_03925.
- L-Glutamate <=> L-Glutamyl-tRNA(Glu). tRNA(Glu) + L-Glutamate + ATP <=> L-Glutamyl-tRNA(Glu) + Diphosphate + AMP (R05578, EC 6.1.1.17). Catalysed by glutamyl-tRNA synthetase: gltX (HHA33_09360).
- L-Glutamyl-tRNA(Glu) <=> (S)-4-Amino-5-oxopentanoate. L-Glutamyl-tRNA(Glu) + NADPH + H+ <=> (S)-4-Amino-5-oxopentanoate + tRNA(Glu) + NADP+ (R04109, EC 1.2.1.70). Catalysed by glutamyl-tRNA reductase: hemA (HHA33_16445).
- (S)-4-Amino-5-oxopentanoate <=> 5-Aminolevulinate. 5-Aminolevulinate <=> (S)-4-Amino-5-oxopentanoate (R02272, EC 5.4.3.8). Catalysed by glutamate-1-semialdehyde 2,1-aminomutase: hemL (HHA33_23530).
- 5-Aminolevulinate <=> Porphobilinogen. 2 5-Aminolevulinate <=> Porphobilinogen + 2 H2O (R00036, EC 4.2.1.24). Catalysed by porphobilinogen synthase: hemB (HHA33_22525).
